A KEGG organism pathway
Organism: Terriglobus albidus (Prokaryotes > Bacteria > Acidobacteriota > Terriglobus)
Genes are placed on KEGG's reference pathway by orthology. The organism may not use every step.

## Reaction sequence 1
Step 1: beta-D-Glucose 6-phosphate => D-Glucono-1,5-lactone 6-phosphate. beta-D-Glucose 6-phosphate + NADP+ <=> D-Glucono-1,5-lactone 6-phosphate + NADPH + H+ (R02736, EC 1.1.1.363, 1.1.1.49). Catalysed by glucose-6-phosphate 1-dehydrogenase: zwf (FTW19_07075). Alternatively: beta-D-Glucose 6-phosphate + NAD+ <=> D-Glucono-1,5-lactone 6-phosphate + NADH + H+ (R10907, EC 1.1.1.363). Catalysed by glucose-6-phosphate 1-dehydrogenase: zwf.
Step 2: D-Glucono-1,5-lactone 6-phosphate => 6-Phospho-D-gluconate. D-Glucono-1,5-lactone 6-phosphate + H2O <=> 6-Phospho-D-gluconate (R02035, EC 3.1.1.31). Catalysed by 6-phosphogluconolactonase: pgl (FTW19_07080); 6-phosphogluconolactonase: FTW19_05125.
Step 3: 6-Phospho-D-gluconate => D-Ribulose 5-phosphate. 6-Phospho-D-gluconate + NADP+ <=> D-Ribulose 5-phosphate + CO2 + NADPH + H+ (R01528, EC 1.1.1.44). Catalysed by 6-phosphogluconate dehydrogenase: gnd (FTW19_07070), gnd (FTW19_16550). Alternatively: 6-Phospho-D-gluconate + NAD+ <=> D-Ribulose 5-phosphate + CO2 + NADH + H+ (R10221, EC 1.1.1.343). Catalysed by 6-phosphogluconate dehydrogenase: gnd.
Step 4: D-Ribulose 5-phosphate <=> D-Xylulose 5-phosphate (R01529, EC 5.1.3.1). Catalysed by ribulose-phosphate 3-epimerase: rpe (FTW19_04450).
Step 5: From the product of step 3: D-Ribulose 5-phosphate <=> D-Ribose 5-phosphate. D-Ribose 5-phosphate <=> D-Ribulose 5-phosphate (R01056, EC 5.3.1.6). Catalysed by ribose 5-phosphate isomerase A: rpiA (FTW19_24330).
Step 6: D-Ribose 5-phosphate + D-Xylulose 5-phosphate <=> Sedoheptulose 7-phosphate + D-Glyceraldehyde 3-phosphate. Sedoheptulose 7-phosphate + D-Glyceraldehyde 3-phosphate <=> D-Ribose 5-phosphate + D-Xylulose 5-phosphate (R01641, EC 2.2.1.1). Catalysed by transketolase: tkt (FTW19_07065), FTW19_09570, FTW19_09575, FTW19_21200.
Step 7: Sedoheptulose 7-phosphate + D-Glyceraldehyde 3-phosphate <=> D-Erythrose 4-phosphate + D-Fructose 6-phosphate (R08575, EC 2.2.1.2). Catalysed by transaldolase: FTW19_23265, FTW19_25270.
Step 8: D-Erythrose 4-phosphate + D-Xylulose 5-phosphate <=> D-Fructose 6-phosphate + D-Glyceraldehyde 3-phosphate. D-Fructose 6-phosphate + D-Glyceraldehyde 3-phosphate <=> D-Erythrose 4-phosphate + D-Xylulose 5-phosphate (R01067, EC 2.2.1.1). Catalysed by transketolase: tkt, FTW19_09570, FTW19_09575, FTW19_21200.
Step 9: D-Fructose 6-phosphate <=> alpha-D-Glucose 6-phosphate. alpha-D-Glucose 6-phosphate <=> D-Fructose 6-phosphate (R13199, EC 5.3.1.9). Catalysed by glucose-6-phosphate isomerase: FTW19_18195.
Step 10: alpha-D-Glucose 6-phosphate <=> beta-D-Glucose 6-phosphate (R02739, EC 5.3.1.9). Catalysed by glucose-6-phosphate isomerase: FTW19_18195.

## Reaction sequence 2
Step 1: Glycerone phosphate <=> D-Glyceraldehyde 3-phosphate. D-Glyceraldehyde 3-phosphate <=> Glycerone phosphate (R01015, EC 5.3.1.1). Catalysed by triosephosphate isomerase (TIM): FTW19_14910.
Step 2: D-Glyceraldehyde 3-phosphate <=> 3-Phospho-D-glyceroyl phosphate. D-Glyceraldehyde 3-phosphate + Orthophosphate + NAD+ <=> 3-Phospho-D-glyceroyl phosphate + NADH + H+ (R01061, EC 1.2.1.12). Catalysed by glyceraldehyde 3-phosphate dehydrogenase (phosphorylating): gap (FTW19_14885).
Step 3: 3-Phospho-D-glyceroyl phosphate <=> 3-Phospho-D-glycerate. ATP + 3-Phospho-D-glycerate <=> ADP + 3-Phospho-D-glyceroyl phosphate (R01512, EC 2.7.2.3). Catalysed by phosphoglycerate kinase: FTW19_14900.
Step 4: 3-Phospho-D-glycerate <=> 2-Phospho-D-glycerate. 2-Phospho-D-glycerate <=> 3-Phospho-D-glycerate (R01518, EC 5.4.2.12). Catalysed by 2,3-bisphosphoglycerate-independent phosphoglycerate mutase: FTW19_11335.
Step 5: 2-Phospho-D-glycerate <=> Phosphoenolpyruvate. 2-Phospho-D-glycerate <=> Phosphoenolpyruvate + H2O (R00658, EC 4.2.1.11). Catalysed by enolase 1/2/3: eno (FTW19_11330).
Step 6: Phosphoenolpyruvate => Pyruvate. ATP + Pyruvate <=> ADP + Phosphoenolpyruvate (R00200, EC 2.7.1.40). Catalysed by pyruvate kinase: pyk (FTW19_12230).

## Reaction sequence 3 (genes listed for only part of it)
Step 1: Oxaloacetate + Propanoyl-CoA <=> 2-Methylcitrate. 2-Methylcitrate + CoA <=> Propanoyl-CoA + Oxaloacetate + H2O (R00931, EC 2.3.3.5). Catalysed by 2-methylcitrate synthase: FTW19_06665, prpC (FTW19_07930).
Step 2: 2-Methylcitrate => 2-Methyl-trans-aconitate. Reaction R11263. No gene is listed for this step.
Step 3: 2-Methyl-trans-aconitate => (Z)-But-2-ene-1,2,3-tricarboxylate. Reaction R11264. No gene is listed for this step.
  Alternative to steps 2-3: 2-Methylcitrate => (Z)-But-2-ene-1,2,3-tricarboxylate. 2-Methylcitrate <=> (Z)-But-2-ene-1,2,3-tricarboxylate + H2O (R04424, EC 4.2.1.79). Catalysed by 2-methylcitrate dehydratase: FTW19_07935.
Step 4: (Z)-But-2-ene-1,2,3-tricarboxylate <=> (2S,3R)-3-Hydroxybutane-1,2,3-tricarboxylate. (2S,3R)-3-Hydroxybutane-1,2,3-tricarboxylate <=> (Z)-But-2-ene-1,2,3-tricarboxylate + H2O (R04425, EC 4.2.1.99). Catalysed by aconitate hydratase A / 2-methylisocitrate dehydratase: acnA (FTW19_01245).
Step 5: (2S,3R)-3-Hydroxybutane-1,2,3-tricarboxylate <=> Succinate. (2S,3R)-3-Hydroxybutane-1,2,3-tricarboxylate <=> Pyruvate + Succinate (R00409, EC 4.1.3.30). Catalysed by isocitrate/methylisocitrate lyase: aceA (FTW19_20125); methylisocitrate lyase: prpB (FTW19_07925).
Step 6: Succinate <=> Fumarate. Quinone + Succinate <=> Hydroquinone + Fumarate (R02164, EC 1.3.5.1). Catalysed by succinate dehydrogenase flavoprotein subunit: FTW19_10690, FTW19_13180, sdhA (FTW19_18305); succinate dehydrogenase iron-sulfur subunit: FTW19_10685, FTW19_13185, sdhB (FTW19_18310); succinate dehydrogenase cytochrome b subunit: FTW19_13175, FTW19_18300.
Step 7: Fumarate <=> (S)-Malate. (S)-Malate <=> Fumarate + H2O (R01082, EC 4.2.1.2). Catalysed by fumarate hydratase, class I: FTW19_07405; fumarate hydratase, class II: fumC (FTW19_13190).
Step 8: (S)-Malate => Oxaloacetate. (S)-Malate + NAD+ <=> Oxaloacetate + NADH + H+ (R00342, EC 1.1.1.37). Catalysed by malate dehydrogenase: mdh (FTW19_18360). Alternatively: (S)-Malate + Quinone <=> Oxaloacetate + Hydroquinone (R00361, EC 1.1.5.4). Catalysed by malate dehydrogenase (quinone): mqo (FTW19_18365).

## Reaction sequence 4
Step 1: Oxaloacetate + Acetyl-CoA <=> Citrate. Citrate + CoA <=> Acetyl-CoA + H2O + Oxaloacetate (R00351, EC 2.3.3.5). Catalysed by 2-methylcitrate synthase: FTW19_06665, prpC.
Step 2: Citrate => Isocitrate. Citrate <=> cis-Aconitate + H2O (R01325, EC 4.2.1.3). Catalysed by aconitate hydratase A / 2-methylisocitrate dehydratase: acnA. Then: Isocitrate <=> cis-Aconitate + H2O (R01900, EC 4.2.1.3). Catalysed by aconitate hydratase A / 2-methylisocitrate dehydratase: acnA. Alternatively: Citrate <=> Isocitrate (R01324, EC 4.2.1.3). Catalysed by aconitate hydratase A / 2-methylisocitrate dehydratase: acnA.
Step 3: Isocitrate => 2-Oxoglutarate. Isocitrate + NADP+ <=> Oxalosuccinate + NADPH + H+ (R01899, EC 1.1.1.42). Catalysed by isocitrate dehydrogenase: FTW19_18370. Then: Oxalosuccinate <=> 2-Oxoglutarate + CO2 (R00268, EC 1.1.1.42). Catalysed by isocitrate dehydrogenase: FTW19_18370. Alternatively: Isocitrate + NADP+ <=> 2-Oxoglutarate + CO2 + NADPH + H+ (R00267, EC 1.1.1.42). Catalysed by isocitrate dehydrogenase: FTW19_18370. Alternatively: Isocitrate + NAD+ <=> 2-Oxoglutarate + CO2 + NADH + H+ (R00709, EC 1.1.1.41). Catalysed by isocitrate dehydrogenase (NAD+): FTW19_09400.

## Reaction sequence 5
Step 1: Acetyl-CoA + Oxaloacetate <=> Citrate. Reaction R00351 (FTW19_06665, prpC), as in step 1 of reaction sequence 4.
Step 2: Citrate => cis-Aconitate. Reaction R01325 (acnA), as in step 2 of reaction sequence 4.
Step 3: cis-Aconitate => Isocitrate. Reaction R01900 (acnA), as in step 2 of reaction sequence 4.
Step 4: Isocitrate => Glyoxylate. Isocitrate <=> Succinate + Glyoxylate (R00479, EC 4.1.3.1). Catalysed by isocitrate/methylisocitrate lyase: aceA.
Step 5: Acetyl-CoA + Glyoxylate <=> (S)-Malate. (S)-Malate + CoA <=> Acetyl-CoA + H2O + Glyoxylate (R00472, EC 2.3.3.9). Catalysed by malate synthase: aceB (FTW19_19785).
Step 6: (S)-Malate <=> Oxaloacetate. Reaction R00342 (mdh), as in step 8 of reaction sequence 3.

## Reaction sequence 6
Step 1: Glycine + Lipoylprotein <=> [Protein]-S8-aminomethyldihydrolipoyllysine + CO2 (R03425, EC 1.4.4.2). Catalysed by glycine cleavage system P protein (glycine dehydrogenase) subunit 1: FTW19_03695; glycine cleavage system P protein (glycine dehydrogenase) subunit 2: FTW19_03690.
Step 2: [Protein]-S8-aminomethyldihydrolipoyllysine + Tetrahydrofolate <=> Dihydrolipoylprotein + 5,10-Methylenetetrahydrofolate + Ammonia (R04125, EC 2.1.2.10). Catalysed by glycine cleavage system T protein (aminomethyltransferase): gcvT (FTW19_03705).
Step 3: Dihydrolipoylprotein => Lipoylprotein. Dihydrolipoylprotein + NAD+ <=> Lipoylprotein + NADH + H+ (R03815, EC 1.8.1.4). Catalysed by dihydrolipoyl dehydrogenase: lpdA (FTW19_03295).
Step 4: From the substrate of step 2: Glycine + Tetrahydrofolate => Ammonia + 5,10-Methylenetetrahydrofolate. Glycine + Tetrahydrofolate + NAD+ <=> 5,10-Methylenetetrahydrofolate + Ammonia + CO2 + NADH + H+ (R01221, EC 1.4.1.27). Catalysed by glycine cleavage system P protein (glycine dehydrogenase) subunit 1: FTW19_03695; glycine cleavage system P protein (glycine dehydrogenase) subunit 2: FTW19_03690; dihydrolipoyl dehydrogenase: lpdA; glycine cleavage system T protein (aminomethyltransferase): gcvT; glycine cleavage system H protein: gcvH (FTW19_03700).

## Reaction sequence 7
Step 1: D-Fructose 6-phosphate <=> D-arabino-Hex-3-ulose 6-phosphate. D-arabino-Hex-3-ulose 6-phosphate <=> D-Fructose 6-phosphate (R05339, EC 5.3.1.27). Catalysed by 3-hexulose-6-phosphate synthase / 6-phospho-3-hexuloisomerase: FTW19_05085.
Step 2: D-arabino-Hex-3-ulose 6-phosphate <=> D-Ribulose 5-phosphate. D-Ribulose 5-phosphate + Formaldehyde <=> D-arabino-Hex-3-ulose 6-phosphate (R05338, EC 4.1.2.43). Catalysed by 3-hexulose-6-phosphate synthase / 6-phospho-3-hexuloisomerase: FTW19_05085.
Step 3: D-Ribulose 5-phosphate <=> D-Ribose 5-phosphate. Reaction R01056 (rpiA), as in step 5 of reaction sequence 1.

## Reaction sequence 8
Step 1: L-Serine => O-Acetyl-L-serine. L-Serine + Acetyl-CoA <=> O-Acetyl-L-serine + CoA (R00586, EC 2.3.1.30). Catalysed by serine O-acetyltransferase: FTW19_11705.
Step 2: O-Acetyl-L-serine + Hydrogen sulfide => L-Cysteine. O-Acetyl-L-serine + Hydrogen sulfide <=> L-Cysteine + Acetate (R00897, EC 2.5.1.47). Catalysed by cysteine synthase: FTW19_02790.

## Reaction sequence 9 (genes listed for only part of it)
Step 1: alpha-D-Glucose => alpha-D-Glucose 6-phosphate. ATP + alpha-D-Glucose <=> ADP + alpha-D-Glucose 6-phosphate (R01786, EC 2.7.1.2). Catalysed by glucokinase: FTW19_04565, glk (FTW19_07085). Alternatively: Polyphosphate + alpha-D-Glucose <=> Polyphosphate + alpha-D-Glucose 6-phosphate (R02189, EC 2.7.1.63). Catalysed by polyphosphate glucokinase: FTW19_01315.
Step 2: alpha-D-Glucose 6-phosphate <=> D-Fructose 6-phosphate. Reaction R13199 (FTW19_18195), as in step 9 of reaction sequence 1.
Step 3: D-Fructose 6-phosphate => D-Fructose 1,6-bisphosphate. ATP + D-Fructose 6-phosphate <=> ADP + D-Fructose 1,6-bisphosphate (R00756, EC 2.7.1.11). Catalysed by ATP-dependent phosphofructokinase / diphosphate-dependent phosphofructokinase: FTW19_03850.
Step 4: D-Fructose 1,6-bisphosphate <=> Glycerone phosphate + D-Glyceraldehyde 3-phosphate. Reaction R01068. No gene is listed for this step.
Step 5: Glycerone phosphate <=> D-Glyceraldehyde 3-phosphate. Reaction R01015 (FTW19_14910), as in step 1 of reaction sequence 2.
Step 6: D-Glyceraldehyde 3-phosphate <=> 3-Phospho-D-glyceroyl phosphate. Reaction R01061 (gap), as in step 2 of reaction sequence 2.
Step 7: 3-Phospho-D-glyceroyl phosphate <=> 3-Phospho-D-glycerate. Reaction R01512 (FTW19_14900), as in step 3 of reaction sequence 2.
Step 8: 3-Phospho-D-glycerate <=> 2-Phospho-D-glycerate. Reaction R01518 (FTW19_11335), as in step 4 of reaction sequence 2.
Step 9: 2-Phospho-D-glycerate <=> Phosphoenolpyruvate. Reaction R00658 (eno), as in step 5 of reaction sequence 2.
Step 10: Phosphoenolpyruvate => Pyruvate. Reaction R00200 (pyk), as in step 6 of reaction sequence 2.

## Reaction sequence 10 (genes listed for only part of it)
Step 1: Glycine => L-Serine. 5,10-Methylenetetrahydrofolate + Glycine + H2O <=> Tetrahydrofolate + L-Serine (R00945, EC 2.1.2.1). Catalysed by glycine hydroxymethyltransferase: FTW19_02695.
Step 2: L-Serine => Hydroxypyruvate. Reaction R00588. No gene is listed for this step.
Step 3: Hydroxypyruvate => D-Glycerate. Reaction R01388. No gene is listed for this step.
Step 4: D-Glycerate => 2-Phospho-D-glycerate. D-Glycerate + ATP <=> 2-Phospho-D-glycerate + ADP (R08572, EC 2.7.1.165). Catalysed by glycerate 2-kinase: FTW19_20740.
Step 5: 2-Phospho-D-glycerate <=> Phosphoenolpyruvate. Reaction R00658 (eno), as in step 5 of reaction sequence 2.
Step 6: Phosphoenolpyruvate => Oxaloacetate. Orthophosphate + Oxaloacetate <=> H2O + Phosphoenolpyruvate + CO2 (R00345, EC 4.1.1.31). Catalysed by phosphoenolpyruvate carboxylase: FTW19_25140.
Step 7: Oxaloacetate <=> (S)-Malate. Reaction R00342 (mdh), as in step 8 of reaction sequence 3.
Step 8: (S)-Malate => L-Malyl-CoA. Reaction R01256. No gene is listed for this step.
Step 9: L-Malyl-CoA <=> Glyoxylate. Reaction R00473. No gene is listed for this step.
Step 10: Glyoxylate => Glycine. Reaction R00588. No gene is listed for this step.

## Reaction sequence 11 (genes listed for only part of it)
Step 1: D-Gluconic acid => 2-Dehydro-3-deoxy-D-gluconate. Reaction R01538. No gene is listed for this step.
Step 2: 2-Dehydro-3-deoxy-D-gluconate => 2-Dehydro-3-deoxy-6-phospho-D-gluconate. ATP + 2-Dehydro-3-deoxy-D-gluconate <=> ADP + 2-Dehydro-3-deoxy-6-phospho-D-gluconate (R01541, EC 2.7.1.45). Catalysed by 2-dehydro-3-deoxygluconokinase: FTW19_13010.
Step 3: 2-Dehydro-3-deoxy-6-phospho-D-gluconate <=> D-Glyceraldehyde 3-phosphate + Pyruvate (R05605, EC 4.1.2.14). Catalysed by 2-dehydro-3-deoxyphosphogluconate aldolase / (4S)-4-hydroxy-2-oxoglutarate aldolase: eda (FTW19_13015).
Step 4: D-Glyceraldehyde 3-phosphate <=> 3-Phospho-D-glyceroyl phosphate. Reaction R01061 (gap), as in step 2 of reaction sequence 2.
Step 5: 3-Phospho-D-glyceroyl phosphate <=> 3-Phospho-D-glycerate. Reaction R01512 (FTW19_14900), as in step 3 of reaction sequence 2.

## Further reactions
  Acetyl-CoA => Malonyl-CoA. ATP + Acetyl-CoA + HCO3- <=> ADP + Orthophosphate + Malonyl-CoA (R00742, EC 6.4.1.2). Catalysed by acetyl-CoA carboxylase, biotin carboxylase subunit: accC (FTW19_15305); acetyl-CoA carboxylase carboxyl transferase subunit alpha: FTW19_14800; acetyl-CoA carboxylase carboxyl transferase subunit beta: FTW19_02900; acetyl-CoA carboxylase biotin carboxyl carrier protein: accB (FTW19_15310).
  Crotonoyl-CoA <=> (S)-3-Hydroxybutanoyl-CoA. (S)-3-Hydroxybutanoyl-CoA <=> Crotonoyl-CoA + H2O (R03026, EC 4.2.1.150). Catalysed by short-chain-enoyl-CoA hydratase: FTW19_13325.
  (S)-3-Hydroxybutanoyl-CoA <=> Acetoacetyl-CoA. (S)-3-Hydroxybutanoyl-CoA + NAD+ <=> Acetoacetyl-CoA + NADH + H+ (R01975, EC 1.1.1.35). Catalysed by 3-hydroxyacyl-CoA dehydrogenase: FTW19_09470.
  Acetoacetyl-CoA <=> Acetyl-CoA. 2 Acetyl-CoA <=> CoA + Acetoacetyl-CoA (R00238, EC 2.3.1.9). Catalysed by acetyl-CoA C-acetyltransferase: FTW19_05595, FTW19_20155.
  Succinate <=> Succinyl-CoA. ATP + Succinate + CoA <=> ADP + Orthophosphate + Succinyl-CoA (R00405, EC 6.2.1.5). Catalysed by succinyl-CoA synthetase alpha subunit: sucD (FTW19_06945); succinyl-CoA synthetase beta subunit: sucC (FTW19_06940).
  Acetoacetyl-CoA <=> (R)-3-Hydroxybutanoyl-CoA. (R)-3-Hydroxybutanoyl-CoA + NADP+ <=> Acetoacetyl-CoA + NADPH + H+ (R01977, EC 1.1.1.36). Catalysed by acetoacetyl-CoA reductase: FTW19_20150.
  D-Fructose 1,6-bisphosphate => D-Fructose 6-phosphate. D-Fructose 1,6-bisphosphate + H2O <=> D-Fructose 6-phosphate + Orthophosphate (R00762, EC 3.1.3.11). Catalysed by fructose-1,6-bisphosphatase I: FTW19_24340.
  Hydrogen peroxide => Oxygen. 2 Hydrogen peroxide <=> Oxygen + 2 H2O (R00009, EC 1.11.1.6). Catalysed by catalase: FTW19_04455.
  (S)-Malate <=> Pyruvate. (S)-Malate + NAD+ <=> Pyruvate + CO2 + NADH + H+ (R00214, EC 1.1.1.38). Catalysed by malate dehydrogenase (oxaloacetate-decarboxylating): FTW19_01825, FTW19_13170.
  Acetate <=> Acetyl phosphate. ATP + Acetate <=> ADP + Acetyl phosphate (R00315, EC 2.7.2.1). Catalysed by acetate kinase: FTW19_02755.
  Acetate => Acetyl-CoA. ATP + Acetate + CoA <=> AMP + Diphosphate + Acetyl-CoA (R00235, EC 6.2.1.1). Catalysed by acetyl-CoA synthetase: acs (FTW19_08530).
  10-Formyltetrahydrofolate => 5,10-Methenyltetrahydrofolate. 5,10-Methenyltetrahydrofolate + H2O <=> 10-Formyltetrahydrofolate + H+ (R01655, EC 3.5.4.9). Catalysed by methylenetetrahydrofolate dehydrogenase (NADP+) / methenyltetrahydrofolate cyclohydrolase: FTW19_04990.
  5,10-Methenyltetrahydrofolate => 5,10-Methylenetetrahydrofolate. 5,10-Methylenetetrahydrofolate + NADP+ <=> 5,10-Methenyltetrahydrofolate + NADPH (R01220, EC 1.5.1.5). Catalysed by methylenetetrahydrofolate dehydrogenase (NADP+) / methenyltetrahydrofolate cyclohydrolase: FTW19_04990.
  3-Oxopropanoate => Acetyl-CoA. 3-Oxopropanoate + CoA + NAD+ <=> Acetyl-CoA + CO2 + NADH + H+ (R00705, EC 1.2.1.18, 1.2.1.27). Catalysed by malonate-semialdehyde dehydrogenase (acetylating) / methylmalonate-semialdehyde dehydrogenase: FTW19_21180.
  3-Oxopropanoate => Acetyl-CoA. 3-Oxopropanoate + CoA + NADP+ <=> Acetyl-CoA + CO2 + NADPH + H+ (R00706, EC 1.2.1.18). Catalysed by malonate-semialdehyde dehydrogenase (acetylating) / methylmalonate-semialdehyde dehydrogenase: FTW19_21180.
  3-Phospho-D-glycerate => 3-Phosphonooxypyruvate. 3-Phospho-D-glycerate + NAD+ <=> 3-Phosphonooxypyruvate + NADH + H+ (R01513, EC 1.1.1.95). Catalysed by D-3-phosphoglycerate dehydrogenase / 2-oxoglutarate reductase: FTW19_04915, FTW19_09590.
  D-Ribose 5-phosphate <=> 5-Phospho-alpha-D-ribose 1-diphosphate. ATP + D-Ribose 5-phosphate <=> AMP + 5-Phospho-alpha-D-ribose 1-diphosphate (R01049, EC 2.7.6.1). Catalysed by ribose-phosphate pyrophosphokinase: FTW19_05355.
  2-Oxoglutarate <=> L-Glutamate. L-Glutamate + NADP+ + H2O <=> 2-Oxoglutarate + Ammonia + NADPH + H+ (R00248, EC 1.4.1.3). Catalysed by glutamate dehydrogenase (NAD(P)+): FTW19_07375.
  Pyruvate => Acetyl-CoA. Pyruvate + CoA + NAD+ <=> Acetyl-CoA + CO2 + NADH + H+ (R00209, EC 1.2.1.104). Catalysed by pyruvate dehydrogenase E1 component: aceE (FTW19_16910); dihydrolipoyl dehydrogenase: lpdA; pyruvate dehydrogenase E2 component (dihydrolipoyllysine-residue acetyltransferase): FTW19_03305.
  (S)-3-Hydroxybutanoyl-CoA <=> Acetoacetyl-CoA. (S)-3-Hydroxybutanoyl-CoA + NADP+ <=> Acetoacetyl-CoA + NADPH + H+ (R01976, EC 1.1.1.157). Catalysed by 3-hydroxybutyryl-CoA dehydrogenase: FTW19_12680.
  2-Oxoglutarate => Succinyl-CoA. 2-Oxoglutarate + CoA + NAD+ <=> Succinyl-CoA + CO2 + NADH + H+ (R08549, EC 1.2.1.105). Catalysed by 2-oxoglutarate dehydrogenase E1 component: FTW19_07485; dihydrolipoyl dehydrogenase: lpdA.
  alpha-D-Glucose 6-phosphate <=> beta-D-Fructose 6-phosphate (R02740, EC 5.3.1.9). Catalysed by glucose-6-phosphate isomerase: FTW19_18195.
  L-Serine => Ammonia + Pyruvate. L-Serine <=> Pyruvate + Ammonia (R00220, EC 4.3.1.17, 4.3.1.19). Catalysed by L-serine dehydratase: FTW19_12120; threonine dehydratase: FTW19_01760, FTW19_03765.
  Formate => CO2. Formate + NAD+ <=> H+ + CO2 + NADH (R00519, EC 1.17.1.9). Catalysed by formate dehydrogenase major subunit: FTW19_03815.
  D-Gluconic acid => 6-Phospho-D-gluconate. ATP + D-Gluconic acid <=> ADP + 6-Phospho-D-gluconate (R01737, EC 2.7.1.12). Catalysed by gluconokinase: FTW19_12985.
  Links beta-D-Glucose and D-Glucono-1,5-lactone. beta-D-Glucose + NAD+ <=> D-Glucono-1,5-lactone + NADH + H+ (R01520, EC 1.1.1.47). Catalysed by glucose 1-dehydrogenase: FTW19_18410, FTW19_21230.
  D-Glucono-1,5-lactone => D-Gluconic acid. D-Glucono-1,5-lactone + H2O <=> D-Gluconic acid (R01519, EC 3.1.1.17). Catalysed by gluconolactonase: FTW19_13670, FTW19_21210.
  Links beta-D-Glucose and D-Glucono-1,5-lactone. beta-D-Glucose + NADP+ <=> D-Glucono-1,5-lactone + NADPH + H+ (R01521, EC 1.1.1.47). Catalysed by glucose 1-dehydrogenase: FTW19_18410, FTW19_21230.

Name of this pathway: Carbon metabolism - Terriglobus albidus
KEGG pathway talb01200
Class: Pathway map

Carbon metabolism is the most basic aspect of life. This map presents an overall view of central carbon metabolism, where the number of carbons is shown for each compound denoted by a circle, excluding a cofactor (CoA, CoM, THF, or THMPT) that is replaced by an asterisk. The map contains carbon utilization pathways of glycolysis (map00010), pentose phosphate pathway (map00030), and citrate cycle (map00020), and six known carbon fixation pathways (map00710 and map00720) as well as some pathways of methane metabolism (map00680). The six carbon fixation pathways are: (1) reductive pentose phosphate cycle (Calvin cycle) in plants and cyanobacteria that perform oxygenic photosynthesis, (2) reductive citrate cycle in photosynthetic green sulfur bacteria and some chemolithoautotrophs, (3) 3-hydroxypropionate bi-cycle in photosynthetic green nonsulfur bacteria, two variants of 4-hydroxybutyrate pathways in Crenarchaeota called (4) hydroxypropionate-hydroxybutyrate cycle and (5) dicarboxylate-hydroxybutyrate cycle, and (6) reductive acetyl-CoA pathway in methanogenic bacteria.

## Modules complete in this genome
  Cysteine biosynthesis, serine => cysteine (M00021)
  Citrate cycle, first carbon oxidation, oxaloacetate => 2-oxoglutarate (M00010)
  Glyoxylate cycle (M00012)
  Glycolysis, core module involving three-carbon compounds (M00002)
  Pentose phosphate pathway (Pentose phosphate cycle) (M00004)
  PRPP biosynthesis, ribose-5P => PRPP (M00005)
  Pentose phosphate pathway, oxidative phase, glucose-6P => ribulose-5P (M00006)
  Pentose phosphate pathway, non-oxidative phase, fructose-6P => ribose-5P (M00007)
  Glycine cleavage system (M00621)
  Pentose phosphate pathway, archaea, fructose-6P => ribose-5P (M00580)
  CAM (Crassulacean acid metabolism), dark (M00168)
  Pyruvate oxidation, pyruvate => acetyl-CoA (M00307)
  Methylcitrate cycle (M00982)
